A KEGG organism pathway
Organism: Streptococcus suis D9 (serotype 7) (Prokaryotes > Bacteria > Bacilli > Streptococcus)
Genes are placed on KEGG's reference pathway by orthology. The organism may not use every step.

Interactions and regulation (reference wiring, genes placed by orthology):
  SSUD9_0927 [iscS]/SSUD9_1242 [iscS] activates thiI.

Genes:
  SSUD9_0927: aminotransferase class V [K04487; EC 2.8.1.7]
  SSUD9_1242: aminotransferase class V [K04487; EC 2.8.1.7]
  mnmA (SSUD9_2163): tRNA-specific 2-thiouridylase MnmA [K00566; EC 2.8.1.13]
  thiI (SSUD9_0928): thiamine biosynthesis protein [K03151; EC 2.8.1.4]

The pathway described above: Sulfur relay system - Streptococcus suis D9 (serotype 7)
KEGG pathway ssq04122
Class: Genetic Information Processing > Folding, sorting and degradation
